One subsystem of Lactobacillus antri DSM 16041 (Tjmoutinho/Lactobacillus), a genome-scale metabolic model of Limosilactobacillus antri DSM 16041: 7 reactions and 8 genes.
The model file names no subsystems; reactions are grouped by the subsystem or pathway that their identifiers have in BiGG, VMH, KEGG or MetaCyc, so a group may be only a fragment of its pathway.

- NAD + Sorbitol <-> NADH + H+ + D-Fructose in the cytosol. D-Glucitol:NAD+ 2-oxidoreductase (EC 1.1.1.124, 1.1.1.138, 1.1.1.14), encoded by 525309_._8_._peg_._211 or 525309_._8_._peg_._710.
- ATP + D-Fructose <-> ADP + H+ + D-fructose-1-phosphate in the cytosol. ATP:D-fructose 1-phosphotransferase (EC 2.7.1.3), encoded by 525309_._8_._peg_._426.
- ATP + D-fructose-1-phosphate <-> ADP + H+ + D-fructose-1,6-bisphosphate in the cytosol. ATP:D-fructose-1-phosphate 6-phosphotransferase (EC 2.7.1.56), encoded by 525309_._8_._peg_._969.
- D-fructose-1-phosphate <-> Glycerone-phosphate + D-Glyceraldehyde in the cytosol. D-Fructose 1-phosphate D-glyceraldehyde-3-phosphate-lyase (EC 4.1.2.13), encoded by 525309_._8_._peg_._178.
- L-Rhamnulose 1-phosphate <-> Glycerone-phosphate + L-Lactaldehyde in the cytosol. L-Rhamnulose-1-phosphate lactaldehyde-lyase (EC 4.1.2.19), encoded by 525309_._8_._peg_._1278.
- ATP + D-Glyceraldehyde <-> ADP + H+ + Glyceraldehyde3-phosphate in the cytosol. ATP:D-glyceraldehyde 3-phosphotransferase (EC 2.7.1.28), encoded by 525309_._8_._peg_._428.
- D-mannose-6-phosphate <-> D-Mannose1-phosphate in the cytosol. D-Mannose 6-phosphate 1,6-phosphomutase (EC 5.4.2.8), encoded by 525309_._8_._peg_._165.

Genes: 525309_._8_._peg_._428, 525309_._8_._peg_._969, 525309_._8_._peg_._426, 525309_._8_._peg_._178, 525309_._8_._peg_._211, 525309_._8_._peg_._710, 525309_._8_._peg_._1278, 525309_._8_._peg_._165

Subsystem: Fructose and mannose metabolism